filtered-Reactions.tbl (DriesClose/Validation-PaRMMoSaHN): phenylethanol biosynthesis
Organism: an organism or community that the file does not name
17 reactions and 9 genes.

1. Ethanol:NAD+ oxidoreductase, EC 1.1.1.1
   NAD + Ethanol <=> H+ + NADH + Acetaldehyde  (cytosol)
   Genes: EGBHEG_02120 or EGBHEG_22150 or EGBHEG_23635

2. Glycerol:NAD+ oxidoreductase, EC 1.1.1.1
   NAD + Glycerol <=> H+ + NADH + D-Glyceraldehyde  (cytosol)
   Genes: EGBHEG_00935 or EGBHEG_01455 or EGBHEG_02120 or EGBHEG_03285 or EGBHEG_11475 or EGBHEG_22150 or EGBHEG_23635

3. Retinol:NAD+ oxidoreductase, EC 1.1.1.1
   NAD + Retinol <=> H+ + NADH + Retinal  (cytosol)
   Genes: EGBHEG_02120 or EGBHEG_22150 or EGBHEG_23635

4. Propane-1,3-diol:NAD+ 1-oxidoreductase, EC 1.1.1.1
   H+ + NADH + Propanal <=> NAD + Optal  (cytosol)
   Genes: EGBHEG_02120 or EGBHEG_09470 or EGBHEG_12345 or EGBHEG_22150 or EGBHEG_23635

5. Phenylethylalcohol:NAD+ oxidoreductase, EC 1.1.1.1
   NAD + 2-phenylethanol <=> H+ + NADH + alpha-Tolualdehyde  (cytosol)
   Genes: EGBHEG_02120 or EGBHEG_22150 or EGBHEG_23635

6. 4-Hydroxyphenylethanol:NAD+ oxidoreductase, EC 1.1.1.1
   NAD + Tyrosol <=> H+ + NADH + 4-Hydroxyphenylacetaldehyde  (cytosol)
   Genes: EGBHEG_02120 or EGBHEG_22150 or EGBHEG_23635

7. rxn03282, EC 1.1.1.1
   NAD + 5beta-Cholestane-3alpha,7alpha,26-triol <=> H+ + NADH + 3alpha,7alpha-Dihydroxy-5beta-cholestan-26-al  (cytosol)
   Genes: EGBHEG_02120 or EGBHEG_22150 or EGBHEG_23635

8. 3,4-Dihydroxyphenylethyleneglycol:NAD+ oxidoreductase, EC 1.1.1.1
   NAD + 3,4-Dihydroxyphenylethyleneglycol <=> H+ + NADH + 3,4-Dihydroxymandelaldehyde  (cytosol)
   Genes: EGBHEG_02120 or EGBHEG_22150 or EGBHEG_23635

9. 3-Methylbutanol:NAD(P) oxidoreductase, EC 1.1.1.1
   NAD + Isoamyl alcohol <=> H+ + NADH + 3-Methylbutanal  (cytosol)
   Genes: EGBHEG_02120 or EGBHEG_22150 or EGBHEG_23635

10. 1-hydroxymethylnaphthalene:NAD+ oxidoreductase, EC 1.1.1.1
   NAD + 1-Naphthalenemethanol <=> H+ + NADH + 1-Naphthaldehyde  (cytosol)
   Genes: EGBHEG_02120 or EGBHEG_22150 or EGBHEG_23635

11. (2-naphthyl)methanol:NAD+ oxidoreductase, EC 1.1.1.1
   NAD + (2-Naphthyl)methanol <=> H+ + NADH + 2-Naphthaldehyde  (cytosol)
   Genes: EGBHEG_02120 or EGBHEG_22150 or EGBHEG_23635

12. Trichloroethanol:NAD+ oxidoreductase, EC 1.1.1.1
   H+ + NADH + Chloral hydrate => H2O + NAD + Trichloroethanol  (cytosol)
   Genes: EGBHEG_02120 or EGBHEG_22150 or EGBHEG_23635

13. alcophosphamide:NAD+ oxidoreductase, EC 1.1.1.1
   H+ + NADH + Aldophosphamide <=> NAD + Alcophosphamide  (cytosol)
   Genes: EGBHEG_02120 or EGBHEG_22150 or EGBHEG_23635

14. 2-phenyl-1,3-propanediol monocarbamate:NAD+ oxidoreductase, EC 1.1.1.1
   NAD + 2-Phenyl-1,3-propanediol monocarbamate <=> H+ + NADH + 3-Carbamoyl-2-phenylpropionaldehyde  (cytosol)
   Genes: EGBHEG_02120 or EGBHEG_22150 or EGBHEG_23635

15. 4-hydroxy-5-phenyltetrahydro-1,3-oxazin-2-one:NAD+ oxidoreductase, EC 1.1.1.1
   NAD + 4-Hydroxy-5-phenyltetrahydro-1,3-oxazin-2-one <=> H+ + NADH + 5-Phenyl-1,3-oxazinane-2,4-dione  (cytosol)
   Genes: EGBHEG_02120 or EGBHEG_22150 or EGBHEG_23635

16. trans-3-Chloro-2-propene-1-ol:NAD+ oxidoreductase, EC 1.1.1.1
   NAD + trans-3-Chloro-2-propene-1-ol <=> H+ + NADH + 3-Chloroallyl aldehyde  (cytosol)
   Genes: EGBHEG_02120 or EGBHEG_22150 or EGBHEG_23635

17. cis-3-Chloro-2-propene-1-ol:NAD+ oxidoreductase, EC 1.1.1.1
   NAD + cis-3-Chloro-2-propene-1-ol <=> H+ + NADH + cis-3-Chloroallyl aldehyde  (cytosol)
   Genes: EGBHEG_02120 or EGBHEG_22150 or EGBHEG_23635